One subsystem of Lactobacillus johnsonii strain 117q (Tjmoutinho/Lactobacillus), a genome-scale metabolic model of Lactobacillus johnsonii: 7 reactions and 7 genes.
The model file names no subsystems; reactions are grouped by the subsystem or pathway that their identifiers have in BiGG, VMH, KEGG or MetaCyc, so a group may be only a fragment of its pathway.

reaction | equation | compartment | EC | gene rule | PMID
D-xylose aldose-ketose-isomerase | Xylose ⇌ D-Lyxulose | cytosol | 5.3.1.5 | 33959_._331_._peg_._1807 | -
UTP:alpha-D-glucose-1-phosphate uridylyltransferase | UTP + Glucose-1-phosphate ⇌ PPi + UDP-glucose | cytosol | 2.7.7.9 | 33959_._331_._peg_._1569 | -
rxn05122 | H2O + Digalacturonate ⇌ 2 D-Galacturonate | cytosol | 3.2.1.67 | 33959_._331_._peg_._1225 | -
L-ribulose-5-phosphate 3-epimerase | L-ribulose-5-phosphate ⇌ L-Xylulose 5-phosphate | cytosol | 5.-.-.-, 5.1.3.1, 5.1.3.22 | 33959_._331_._peg_._531 | -
L-Arabitol:NADP+ 1-oxidoreductase | NADP + L-Lyxitol ⇌ NADPH + H+ + L-Arabinose | cytosol | 1.1.1.21 | 33959_._331_._peg_._271 | -
L-Arabinose aldose-ketose-isomerase | L-Arabinose ⇌ L-Ribulose | cytosol | 5.3.1.4 | 33959_._331_._peg_._476 | -
L-xylulose 1-phosphate glycolaldehyde-lyase (glycerone-phosphate-forming) | L-Xylulose 1-phosphate ⇌ Glycerone-phosphate + Glycolaldehyde | cytosol | 4.1.2.19 | 33959_._331_._peg_._1584 | -

Subsystem: Pentose and glucuronate interconversions